1496.6002.PATRIC.KEGGprot.bhi (csbl/cdifficile_diet_interactions): Glutathione metabolism
Organism: an organism or community that the file does not name
8 reactions and 8 genes.
The model file names no subsystems; reactions are grouped by the subsystem or pathway that their identifiers have in BiGG, VMH, KEGG or MetaCyc, so a group may be only a fragment of its pathway.
Gene identifiers with a prefix, such as cdf:CD630_15340, appear to be sequence matches in KEGG and can belong to other species.

- R-S-Glutathione + H2O <=> R-S-Cysteinylglycine + L-Glutamate in the cytosol. (5-Glutamyl)-peptide:amino-acid 5-glutamyltransferase (EC 2.3.2.2), encoded by cdf:CD630_15340.
- H2O + GSH <=> L-Glutamate + Cys-Gly in the cytosol. Glutathione Gamma-Glutamylaminopeptidase (EC 2.3.2.2, 3.4.19.13), encoded by cdf:CD630_15340.
- Cys-Gly + H2O <=> Glycine + L-Cysteine in the cytosol. L-cysteinylglycine dipeptidase (EC 3.4.11.1, 3.4.11.2, 3.4.11.23), encoded by ise:JBKA6_1364 or cdf:CD630_07080 or fla:SY85_08705 or cdf:CD630_13000.
- R-S-Cysteinylglycine + H2O <=> R-S-Alanine + Glycine in the cytosol. Cytosol Aminopeptidase (EC 3.4.11.1, 3.4.11.2, 3.4.11.23), encoded by ise:JBKA6_1364 or cdf:CD630_07080 or fla:SY85_08705 or cdf:CD630_13000.
- L-Amino acid + GSH <=> (5-L-Glutamyl)-L-amino acid + Cys-Gly in the cytosol. Glutathione:L-Amino-Acid 5-Glutamyltransferase (EC 2.3.2.2), encoded by cdf:CD630_15340.
- Cadaverine + S-Adenosylmethioninamine <=> Aminopropylcadaverine + H+ + 5-Methylthioadenosine in the cytosol. S-adenosylmethioninamine:cadaverine 3-aminopropyltransferase (EC 2.5.1.16), encoded by cdf:CD630_08900.
- H2O2 + 2 GSH => 2 H2O + Oxidized glutathione in the cytosol. GLUTATHIONE PEROXIDASE 6 (EC 1.11.1.9), encoded by hyh:D3Y59_01250.
- NADPH + H+ + Oxidized glutathione <=> NADP + 2 GSH in the cytosol. Glutathione Reductase (Nadph) (EC 1.6.4.2, 1.8.1.7), encoded by llm:llmg_2331.

Genes: ise:JBKA6_1364, cdf:CD630_07080, fla:SY85_08705, cdf:CD630_13000, hyh:D3Y59_01250, cdf:CD630_15340, llm:llmg_2331, cdf:CD630_08900